# Alanine, aspartate and glutamate metabolism - Streptococcus suis SC84 (serotype 2)
KEGG pathway sss00250
Organism: Streptococcus suis SC84 (serotype 2) (Prokaryotes > Bacteria > Bacilli > Streptococcus)
The steps and any description are KEGG's general ones. This genome's genes are matched to them by orthology.
Class: Metabolism > Amino acid metabolism

Reactions:
- L-Glutamate <=> Ammonia + 2-Oxoglutarate. L-Glutamate + NADP+ + H2O <=> 2-Oxoglutarate + Ammonia + NADPH + H+ (R00248, EC 1.4.1.4). Catalysed by glutamate dehydrogenase (NADP+): gdh (SSUSC84_0223).
- L-Glutamate => L-Glutamine. ATP + L-Glutamate + Ammonia <=> ADP + Orthophosphate + L-Glutamine (R00253, EC 6.3.1.2). Catalysed by glutamine synthetase: glnA (SSUSC84_0150).
- L-Glutamine => Ammonia + L-Glutamate. L-Glutamine + H2O <=> L-Glutamate + Ammonia (R00256, EC 6.3.5.5). Catalysed by carbamoyl-phosphate synthase large subunit: carB (SSUSC84_0703); carbamoyl-phosphate synthase small subunit: carA (SSUSC84_0702).
- L-Glutamine => Carbamoyl phosphate. 2 ATP + L-Glutamine + HCO3- + H2O <=> 2 ADP + Orthophosphate + L-Glutamate + Carbamoyl phosphate (R00575, EC 6.3.5.5). Catalysed by carbamoyl-phosphate synthase large subunit: carB; carbamoyl-phosphate synthase small subunit: carA.
- L-Glutamine => D-Glucosamine 6-phosphate. L-Glutamine + D-Fructose 6-phosphate <=> L-Glutamate + D-Glucosamine 6-phosphate (R00768, EC 2.6.1.16). Catalysed by glutamine---fructose-6-phosphate transaminase (isomerizing): glmS (SSUSC84_0484).
- L-Glutamine => 5-Phosphoribosylamine. 5-Phosphoribosylamine + Diphosphate + L-Glutamate <=> L-Glutamine + 5-Phospho-alpha-D-ribose 1-diphosphate + H2O (R01072, EC 2.4.2.14). Catalysed by amidophosphoribosyltransferase: purF (SSUSC84_0027).
- L-Alanine <=> Pyruvate. L-Alanine + 2-Oxoglutarate <=> Pyruvate + L-Glutamate (R00258, EC 2.6.1.2). Catalysed by alanine-synthesizing transaminase: SSUSC84_0306.
- L-Aspartate => L-Asparagine. ATP + L-Aspartate + Ammonia <=> AMP + Diphosphate + L-Asparagine (R00483, EC 6.3.1.1). Catalysed by aspartate--ammonia ligase: asnA (SSUSC84_0405).
- L-Asparagine => L-Aspartate. L-Asparagine + H2O <=> L-Aspartate + Ammonia (R00485, EC 3.5.1.1). Catalysed by L-asparaginase: asnB (SSUSC84_0303).
- L-Aspartate <=> L-Asparagine. ATP + L-Aspartate + L-Glutamine + H2O <=> AMP + Diphosphate + L-Asparagine + L-Glutamate (R00578, EC 6.3.5.4). Catalysed by asparagine synthase (glutamine-hydrolysing): SSUSC84_0817.
- L-Asparagine => 2-Oxosuccinamate. L-Asparagine + 2-Oxo acid <=> 2-Oxosuccinamate + L-Amino acid (R01346, EC 2.6.1.14). Catalysed by asparagine---oxo-acid transaminase: aspC (SSUSC84_0545).
- L-Aspartate => N6-(1,2-Dicarboxyethyl)-AMP. GTP + IMP + L-Aspartate <=> GDP + Orthophosphate + N6-(1,2-Dicarboxyethyl)-AMP (R01135, EC 6.3.4.4). Catalysed by adenylosuccinate synthase: purA (SSUSC84_1780).
- N6-(1,2-Dicarboxyethyl)-AMP => Fumarate. N6-(1,2-Dicarboxyethyl)-AMP <=> Fumarate + AMP (R01083, EC 4.3.2.2). Catalysed by adenylosuccinate lyase: purB (SSUSC84_0036).
- L-Aspartate => N-Carbamoyl-L-aspartate. Carbamoyl phosphate + L-Aspartate <=> Orthophosphate + N-Carbamoyl-L-aspartate (R01397, EC 2.1.3.2). Catalysed by aspartate carbamoyltransferase catalytic subunit: pyrB (SSUSC84_0701).
- L-Aspartate => N-(L-Arginino)succinate. ATP + L-Citrulline + L-Aspartate <=> AMP + Diphosphate + N-(L-Arginino)succinate (R01954, EC 6.3.4.5). Catalysed by argininosuccinate synthase: argG (SSUSC84_1830).
- N-(L-Arginino)succinate => Fumarate. N-(L-Arginino)succinate <=> Fumarate + L-Arginine (R01086, EC 4.3.2.1). Catalysed by argininosuccinate lyase: argH (SSUSC84_1829).
